# Cardiolipin Biosynthesis CL(22:6(4Z,7Z,10Z,13Z,16Z,19Z)/22:6(4Z,7Z,10Z,13Z,16Z,19Z)/18:2(9Z,12Z)/20:5(5Z,8Z,11Z,14Z,17Z)) (SMP0344859)

Organism: Mus musculus
Category: Metabolite Pathway / Metabolic

## Summary
Cardiolipin (CL) is an important component of the inner mitochondrial membrane where it constitutes about 20% of the total lipid composition. It is essential for the optimal function of numerous enzymes that are involved in mitochondrial energy metabolism (Wikipedia). Cardiolipin biosynthesis occurs mainly in the mitochondria, but there also exists an alternative synthesis route for CDP-diacylglycerol that takes place in the endoplasmic reticulum. This second route may supplement this pathway. All membrane-localized enzymes are coloured dark green in the image. First, dihydroxyacetone phosphate (or glycerone phosphate) from glycolysis is used by the cytosolic enzyme glycerol-3-phosphate dehydrogenase [NAD(+)] to synthesize sn-glycerol 3-phosphate. Second, the mitochondrial outer membrane enzyme glycerol-3-phosphate acyltransferase esterifies an acyl-group to the sn-1 position of sn-glycerol 3-phosphate to form 1-acyl-sn-glycerol 3-phosphate (lysophosphatidic acid or LPA). Third, the enzyme 1-acyl-sn-glycerol-3-phosphate acyltransferase converts LPA into phosphatidic acid (PA or 1,2-diacyl-sn-glycerol 3-phosphate) by esterifying an acyl-group to the sn-2 position of the glycerol backbone. PA is then transferred to the inner mitochondrial membrane to continue cardiolipin synthesis. Fourth, magnesium-dependent phosphatidate cytidylyltransferase catalyzes the conversion of PA into CDP-diacylglycerol. Fifth, CDP-diacylglycerol--glycerol-3-phosphate 3-phosphatidyltransferase synthesizes phosphatidylglycerophosphate (PGP). Sixth, phosphatidylglycerophosphatase and protein-tyrosine phosphatase dephosphorylates PGP to form phosphatidylglycerol (PG). Last, cardiolipin synthase catalyzes the synthesis of cardiolipin by transferring a phosphatidyl group from a second CDP-diacylglycerol to PG. It requires a divalent metal cation cofactor.

## Reactions among these elements
1. Dihydroxyacetone phosphate + NADH => Glycerol 3-phosphate + NAD; enzyme: Glycerol-3-phosphate dehydrogenase [NAD(+)], cytoplasmic (Gpd1)
2. Docosahexaenoyl-CoA + Glycerol 3-phosphate => Coenzyme A + LysoPA(22:6(4Z,7Z,10Z,13Z,16Z,19Z)/0:0); enzyme: Glycerol-3-phosphate acyltransferase (Gpam)
3. LysoPA(22:6(4Z,7Z,10Z,13Z,16Z,19Z)/0:0) + Docosahexaenoyl-CoA => PA(22:6(4Z,7Z,10Z,13Z,16Z,19Z)/22:6(4Z,7Z,10Z,13Z,16Z,19Z)) + Coenzyme A; enzyme: 1-Acyl-sn-glycerol-3-phosphate acyltransferase epsilon (Agpat5)
4. Cytidine triphosphate + PA(22:6(4Z,7Z,10Z,13Z,16Z,19Z)/22:6(4Z,7Z,10Z,13Z,16Z,19Z)) => Pyrophosphate + CDP-DG(22:6(4Z,7Z,10Z,13Z,16Z,19Z)/22:6(4Z,7Z,10Z,13Z,16Z,19Z)); enzyme: Phosphatidate cytidylyltransferase 2 (Cds2)
5. CDP-DG(22:6(4Z,7Z,10Z,13Z,16Z,19Z)/22:6(4Z,7Z,10Z,13Z,16Z,19Z)) + Glycerol 3-phosphate => PGP(22:6(4Z,7Z,10Z,13Z,16Z,19Z)/22:6(4Z,7Z,10Z,13Z,16Z,19Z)) + Cytidine monophosphate; enzyme: CDP-diacylglycerol--glycerol-3-phosphate 3-phosphatidyltransferase, mitochondrial (Pgs1)

## Proteins
Glycerol-3-phosphate dehydrogenase [NAD(+)], cytoplasmic (Gpd1, P13707); Glycerol-3-phosphate dehydrogenase [NAD(+)], cytoplasmic (Gpd1, Q5DTS5); 1-Acyl-sn-glycerol-3-phosphate acyltransferase epsilon (Agpat5, Q9D1E8); 1-acyl-sn-glycerol-3-phosphate acyltransferase epsilon (Agpat5, Q8CGN6); Phosphatidate cytidylyltransferase 2 (Cds2, Q99L43); Phosphatidate cytidylyltransferase 2 (Cds2, Q6NSU1); CDP-diacylglycerol--glycerol-3-phosphate 3-phosphatidyltransferase, mitochondrial (Pgs1, Q8BHF7); CDP-diacylglycerol--glycerol-3-phosphate 3-phosphatidyltransferase, mitochondrial (Pgs1, Q8R4R7); Phosphatidylglycerophosphatase and protein-tyrosine phosphatase 1 (Ptpmt1, Q66GT5); Phosphatidylglycerophosphatase and protein-tyrosine phosphatase 1 (Ptpmt1, Q9D622); Glycerol-3-phosphate acyltransferase; Cardiolipin synthase

## Genes in the diagram
Gpam, Crls1

## Metabolites
CDP-DG(18:2(9Z,12Z)/20:5(5Z,8Z,11Z,14Z,17Z)); CDP-DG(22:6(4Z,7Z,10Z,13Z,16Z,19Z)/22:6(4Z,7Z,10Z,13Z,16Z,19Z)); Coenzyme A; Cytidine monophosphate; Cytidine triphosphate; Dihydroxyacetone phosphate; Docosahexaenoyl-CoA; Glycerol 3-phosphate; Hydrogen Ion; LysoPA(22:6(4Z,7Z,10Z,13Z,16Z,19Z)/0:0); NAD; NADH; PA(22:6(4Z,7Z,10Z,13Z,16Z,19Z)/22:6(4Z,7Z,10Z,13Z,16Z,19Z)); PG(16:0/16:0); PGP(22:6(4Z,7Z,10Z,13Z,16Z,19Z)/22:6(4Z,7Z,10Z,13Z,16Z,19Z)); Phosphate; Pyrophosphate; Water

## References
PMID 3027100, PMID 3755721, PMID 3015943, PMID 1721057, PMID 16682971, PMID 16141072